KBase model GCF_001274875.1: Inorganic Ion Transport and Metabolism
Organism: Spiroplasma kunkelii CR2-3x
4 reactions and 4 genes.
The model file names no subsystems; reactions are grouped by the subsystem or pathway that their identifiers have in BiGG, VMH, KEGG or MetaCyc, so a group may be only a fragment of its pathway.

reaction | equation | compartment | EC | gene rule | PMID
rxn05516_c0: Cadmium-translocating P-type ATPase | H2O [cytosol] + ATP [cytosol] + Cd2+ [cytosol] => ADP [cytosol] + Phosphate [cytosol] + H+ [cytosol] + Cd2+ [extracellular space] | several | 3.6.3.3, 3.6.3.46, 3.A.3.-.- | SKUN_RS06430 and SKUN_RS04505 | -
rxn05145_c0: phosphate-transporting ATPase | H2O [cytosol] + ATP [cytosol] + Phosphate [extracellular space] <=> ADP [cytosol] + 2 Phosphate [cytosol] + H+ [cytosol] | several | 3.6.3.27, 3.A.1.7.-, 7.3.2.1 | SKUN_RS01410 and SKUN_RS01405 | -
rxn05195_c0: ATP phosphohydrolase (ferric-ion-transporting) | H2O [cytosol] + ATP [cytosol] + fe3 [extracellular space] => ADP [cytosol] + Phosphate [cytosol] + H+ [cytosol] + fe3 [cytosol] | several | 3.6.3.30, 7.2.2.e | - | -
rxn10343_c0: Mercury (Hg+2) ABC transporter | H2O [cytosol] + ATP [cytosol] + Hg2+ [cytosol] => ADP [cytosol] + Phosphate [cytosol] + H+ [cytosol] + Hg2+ [extracellular space] | several | - | SKUN_RS06430 and SKUN_RS04505 | -